One subsystem of Path2Models BMID000000141800, a genome-scale metabolic model of Rhodopirellula baltica (strain SH1): 3 reactions and 5 genes.
The model assigns no subsystems; reactions are grouped by the KEGG pathway of their KEGG reaction, so a group may be only a fragment of its pathway. Arrows are two-way because the pipeline did not curate directions.

1. 5,10-Methylenetetrahydrofolate:glycine hydroxymethyltransferase, EC 2.1.2.1
   (6R)-5,10-methylenetetrahydrofolate + H2O + glycine <=> L-serine + (6S)-5,6,7,8-tetrahydrofolate  (intracellular)
   Genes: RB6215 or RB7587

2. L-aspartate:ammonia ligase (AMP-forming), EC 6.3.1.1, 6.3.5.4
   H(+) + diphosphate(3-) + AMP + L-asparagine zwitterion <=> NH4(+) + ATP + L-aspartate(1-)  (intracellular)
   Genes: RB12191 or RB13303 or RB4577

3. L-Asparagine amidohydrolase, EC 3.5.1.1, 3.5.1.38, 3.5.5.4
   NH4(+) + L-aspartate(1-) <=> L-asparagine zwitterion + H2O  (intracellular)
   Genes: RB12191 or RB13303 or RB4577

Genes: RB6215, RB7587, RB12191, RB13303, RB4577

Subsystem: Cyanoamino acid metabolism